aerobic respiration II (cytochrome c) (yeast) in an organism or community that the file does not name
Subsystem of AOryzifermentans (Anna-cell/mimeco), a genome-scale metabolic model of an organism or community that the file does not name. It holds 12 reactions and 10 genes.

1. ubiquinol---cytochrome-c reductase, EC 7.1.1.8, 1.10.2.2
   2 Cytochrome c3+ [extracellular space] + Ubiquinol-8 [extracellular space] -> 2 H+ [cytosol] + 2 Cytochrome c2+ [extracellular space] + Ubiquinone-8 [extracellular space]
   Genes: WP_006116400.1

2. Ferrocytochrome-c:oxygen oxidoreductase, EC 1.9.3.1
   4 H+ + O2 + 4 Cytochrome c2+ -> 2 H2O + 4 Cytochrome c3+  (cytosol)
   Genes: WP_006116680.1

3. Ubiquinol:ferricytochrome-c oxidoreductase, EC 7.1.1.8, 1.10.2.2
   2 Cytochrome c3+ + QH2 -> 2 H+ + 2 Cytochrome c2+ + Q  (cytosol)
   Genes: WP_006116400.1

4. cytochrome-c reductase (menaquinol 7: 3 protons), EC 7.1.1.8, 1.10.2.2
   H+ [cytosol] + 2 Cytochrome c3+ [cytosol] + mql7 [cytosol] <-> 2 Cytochrome c2+ [cytosol] + 3 H+ [extracellular space] + Menaquinone 7 [cytosol]
   Genes: WP_006116400.1

5. NADH:ubiquinone oxidoreductase, EC 1.6.5.9
   H+ + NADH + Q -> NAD + QH2  (cytosol)
   Genes: WP_006116565.1 and WP_050793140.1 and WP_089178736.1 and WP_089179221.1 and WP_089179223.1 and WP_089179224.1

6. cytochrome-c reductase (ubiquinol8: 4 protons translocated), EC 7.1.1.8, 1.10.2.2
   2 Cytochrome c3+ [cytosol] + Ubiquinol-8 [cytosol] -> 2 Cytochrome c2+ [cytosol] + 2 H+ [extracellular space] + Ubiquinone-8 [cytosol]
   Genes: WP_006116400.1

7. fumarate reductase, EC 1.3.5.1
   Fumarate + Menaquinol 8 -> Succinate + Menaquinone 8  (cytosol)
   Genes: WP_063353254.1

8. fumarate reductase complex (i.e. FRD, involved in anaerobic respiration, repressed in aerobic respiration), EC 1.3.5.1
   Succinate + Ubiquinone-8 -> Fumarate + Ubiquinol-8  (cytosol)
   Genes: WP_006116624.1 or WP_063353254.1

9. fumarate reductase, EC 1.3.5.1
   Fumarate + 2-Demethylmenaquinol 8 -> Succinate + 2-Demethylmenaquinone 8  (cytosol)
   Genes: WP_063353254.1

10. Succinic dehydrogenase, EC 1.3.5.1
   Succinate + Ubiquinone-6 -> Fumarate + Ubiquinol-6  (cytosol)
   Genes: WP_006116624.1 or WP_063353254.1

11. succinate dehydrogenase (menaquinol 7:0 proton), EC 1.3.5.1
   Fumarate [cytosol] + mql7 [extracellular space] <-> Succinate [cytosol] + Menaquinone 7 [extracellular space]
   Genes: WP_063353254.1

12. succinate dehydrogenase (methylmenaquinol 7: 0proton), EC 1.3.5.1
   Fumarate [cytosol] + methymenaquinol 7 [extracellular space] -> Succinate [cytosol] + methylmenaquinone 7 [extracellular space]
   Genes: WP_063353254.1

Genes: WP_006116680.1, WP_006116400.1, WP_006116565.1, WP_050793140.1, WP_089178736.1, WP_089179221.1, WP_089179223.1, WP_089179224.1, WP_063353254.1, WP_006116624.1